One subsystem of bin_004 (David-Lee86/min-com-choc), a genome-scale metabolic model of an organism or community that the file does not name: 18 reactions and 23 genes.

- ethanol + NAD+ <-> acetaldehyde + NADH + H+ in the cytosol. Ethanol:NAD+ oxidoreductase, encoded by (bin_004_contig2_23479_23787_-) or (bin_004_contig2_22700_23467_-).
- 2-phospho-D-glycerate <-> 3-phospho-D-glycerate in the cytosol. 2-Phospho-D-glycerate 2,3-phosphomutase, encoded by (bin_004_contig5_207397_208110_-) or (bin_004_contig1_428407_429117_-).
- 3-phospho-D-glycerate + ATP <-> 3-phospho-D-glyceroyl phosphate + ADP in the cytosol. ATP:3-phospho-D-glycerate 1-phosphotransferase, encoded by bin_004_contig5_214259_215476_-.
- D-glyceraldehyde 3-phosphate + phosphate + NAD+ <-> H+ + 3-phospho-D-glyceroyl phosphate + NADH in the cytosol. D-Glyceraldehyde-3-phosphate:NAD+ oxidoreductase(phosphorylating), encoded by bin_004_contig5_110237_111247_-.
- acetyl-CoA + NADH + H+ -> acetaldehyde + CoA + NAD+ in the cytosol. acetaldehyde:NAD+ oxidoreductase (CoA-acetylating), no gene assigned.
- 2-phospho-D-glycerate <-> phosphoenolpyruvate + H2O in the cytosol. 2-Phospho-D-glycerate hydro-lyase, encoded by bin_004_contig5_20501_21826_-.
- H+ + phosphoenolpyruvate + ADP -> pyruvate + ATP in the cytosol. ATP:pyruvate O2-phosphotransferase, encoded by bin_004_contig1_440076_441494_-.
- (S)-lactate + NAD+ <-> pyruvate + NADH + H+ in the cytosol. (S)-Lactate:NAD+ oxidoreductase, encoded by bin_004_contig5_140230_141159_-.
- (R)-lactate + NAD+ <-> pyruvate + NADH + H+ in the cytosol. (R)-Lactate:NAD+ oxidoreductase, encoded by (bin_004_contig6_31488_32231_-) or (bin_004_contig6_30052_30324_-) or (bin_004_contig6_30376_31059_-) or (bin_004_contig6_31237_31461_-).
- D-glucopyranose + ATP -> D-glucopyranose 6-phosphate + ADP + H+ in the cytosol. ATP:D-glucose 6-phosphotransferase, encoded by bin_004_contig3_234961_235917_+.
- D-glucopyranose 6-phosphate + NADP+ -> 6-phospho D-glucono-1,5-lactone + NADPH + H+ in the cytosol. D-Glucose-6-phosphate:NADP+ 1-oxoreductase, encoded by bin_004_contig4_51145_52482_+.
- 6-phospho D-glucono-1,5-lactone + H2O -> H+ + D-gluconate 6-phosphate in the cytosol. 6-Phospho-D-glucono-1,5-lactone lactonohydrolase, encoded by (bin_004_contig2_107970_108416_+) or (bin_004_contig2_108434_108589_+) or (bin_004_contig2_108501_108893_+).
- D-gluconate 6-phosphate + NAD(P)+ -> D-ribulose 5-phosphate + CO2 + NAD(P)H in the cytosol. phosphogluconate dehydrogenase [NAD(P)+-dependent, decarboxylating], no gene assigned.
- D-ribulose 5-phosphate <-> D-xylulose 5-phosphate in the cytosol. D-Ribulose-5-phosphate 3-epimerase, encoded by bin_004_contig1_67769_68425_+.
- phosphate + D-xylulose 5-phosphate -> H2O + D-glyceraldehyde 3-phosphate + acetyl phosphate in the cytosol. D-Xylulose 5-phosphate D-glyceraldehyde-3-phosphate-lyase, encoded by bin_004_contig4_38675_41227_-.
- phosphate + acetyl-CoA <-> acetyl phosphate + CoA in the cytosol. Acetyl-CoA:orthophosphate acetyltransferase, encoded by bin_004_contig1_97998_98987_+.
- α-D-glucose 6-phosphate <-> β-D-fructofuranose 6-phosphate in the cytosol. beta-D-Glucose 6-phosphate ketol-isomerase, encoded by bin_004_contig3_12398_13744_+.
- β-D-fructofuranose + ATP -> H+ + β-D-fructofuranose 6-phosphate + ADP in the cytosol. ATP:D-fructose 6-phosphotransferase, encoded by bin_004_contig5_169019_169936_-.

Subsystem: heterolactic fermentation